# Propanoate metabolism - Wolbachia endosymbiont of Anopheles demeilloni
KEGG pathway wep00640
Organism: Wolbachia endosymbiont of Anopheles demeilloni (Prokaryotes > Bacteria > Alphaproteobacteria > Wolbachia)
Derived from the reference map by orthology, which does not show that the pathway is active here.
Class: Metabolism > Carbohydrate metabolism

Reactions:
  Propanoyl-CoA => (S)-Methylmalonyl-CoA. ATP + Propanoyl-CoA + HCO3- <=> ADP + Orthophosphate + (S)-Methylmalonyl-CoA (R01859, EC 6.4.1.3). Catalysed by propionyl-CoA carboxylase alpha subunit: JSQ73_003340; propionyl-CoA carboxylase beta subunit: JSQ73_004620.
  (Z)-But-2-ene-1,2,3-tricarboxylate <=> (2S,3R)-3-Hydroxybutane-1,2,3-tricarboxylate. (2S,3R)-3-Hydroxybutane-1,2,3-tricarboxylate <=> (Z)-But-2-ene-1,2,3-tricarboxylate + H2O (R04425, EC 4.2.1.99). Catalysed by aconitate hydratase A / 2-methylisocitrate dehydratase: acnA (JSQ73_005330).
  Enzyme N6-(dihydrolipoyl)lysine => Enzyme N6-(lipoyl)lysine. Enzyme N6-(dihydrolipoyl)lysine + NAD+ <=> Enzyme N6-(lipoyl)lysine + NADH + H+ (R07618, EC 1.8.1.4). Catalysed by dihydrolipoyl dehydrogenase: lpdA (JSQ73_000190), lpdA (JSQ73_004590).
  Malonyl-CoA => Acetyl-CoA. Malonyl-CoA <=> Acetyl-CoA + CO2 (R00233, EC 4.1.1.9). Catalysed by malonyl-CoA decarboxylase: JSQ73_002090.
  Succinate <=> Succinyl-CoA. ATP + Succinate + CoA <=> ADP + Orthophosphate + Succinyl-CoA (R00405, EC 6.2.1.5). Catalysed by succinyl-CoA synthetase alpha subunit: sucD (JSQ73_005105); succinyl-CoA synthetase beta subunit: sucC (JSQ73_005100).
